Puniya2021 - Naive CD4+ T cell metabolic model (tkn-tub/bioelectrodynamics): Transport, golgi apparatus
Organism: Homo sapiens
16 reactions and 3 genes.

reaction | equation | compartment | EC | gene rule | PMID
ATPtg: ADP/ATP Transporter, Golgi | ADP [Golgi] + ATP [cytoplasm] => ADP [cytoplasm] + ATP [Golgi] | several | - | - | -
F1Atg: Transport of F1Alpha (from Golgi to Lysosome) | F1Alpha [Golgi] <=> F1Alpha [lysosome] | several | - | - | -
GALGLUSIDEtg: Transport of Galactosyl Glucosyl Ceramide | Galactosyl Glucosyl Ceramide [cytoplasm] <=> Galactosyl Glucosyl Ceramide [Golgi] | several | - | - | -
GNCORE2t: Transport of gncore 2, Golgi Apparatus | GlcNac-Alpha-1,4-Core 2 [Golgi] <=> GlcNac-Alpha-1,4-Core 2 [cytoplasm] | several | - | - | -
H2Otg: H2O Transport, Golgi Apparatus | H2O [cytoplasm] <=> H2O [Golgi] | several | - | - | -
HMR_7431: HMR 7431 | Protein-Linked Serine Residue (Glycosaminoglycan Attachment Site) [cytoplasm] <=> Protein-Linked Serine Residue (Glycosaminoglycan Attachment Site) [Golgi] | several | - | - | -
HMR_7432: HMR 7432 | Protein-Linked Serine Residue (Glycosaminoglycan Attachment Site) [Golgi] <=> Protein-Linked Serine Residue (Glycosaminoglycan Attachment Site) [lysosome] | several | - | - | -
HMR_9667: HMR 9667 | ((N-Acetyl-D-Glucosaminyl)5-(Alpha-D-Mannosyl)2-Beta-D-Mannosyl-Diacetylchitobiosyl)-L-Asparagine (Protein) [Golgi] <=> ((N-Acetyl-D-Glucosaminyl)5-(Alpha-D-Mannosyl)2-Beta-D-Mannosyl-Diacetylchitobiosyl)-L-Asparagine (Protein) [cytoplasm] | several | - | - | -
HMR_9669: HMR 9669 | Core 5 [Golgi] <=> Core 5 [cytoplasm] | several | - | - | -
HMR_9670: HMR 9670 | Core 7 [Golgi] <=> Core 7 [cytoplasm] | several | - | - | -
HMR_9671: HMR 9671 | Core 8 [Golgi] <=> Core 8 [cytoplasm] | several | - | - | -
Htg: Proton Diffusion, Golgi Apparatus | H+ [Golgi] <=> H+ [cytoplasm] | several | - | - | -
PItg: Phosphate Transport, Golgi Apparatus | Orthophosphate [Golgi] => Orthophosphate [cytoplasm] | several | - | - | -
SPHMYLNtg: Sphingomyelin Intracellular Transport | Sphingomyelin [cytoplasm] <=> Sphingomyelin [Golgi] | several | - | - | 15907394
CHSTEROLtg: Cholesterol Efflux (ATP Depedent), Golgi Apparatus | ATP [cytoplasm] + Cholesterol [Golgi] + H2O [cytoplasm] => ADP [cytoplasm] + Cholesterol [cytoplasm] + H+ [cytoplasm] + Orthophosphate [cytoplasm] | several | 2.8.2.2 | ABCA1 | -
HMR_1916: HMR 1916 | Cholesterol [cytoplasm] <=> Cholesterol [Golgi] | several | - | HDLBP or NPC1 | -